One subsystem of AGORA2 Helicobacter pylori Hp A 4, a genome-scale metabolic model of Helicobacter pylori Hp A 4, version 2.01: 15 reactions and 14 genes.
Reactions are grouped by the subsystem they have in other AGORA2 strains.

1. L-aspartate oxidase, EC 1.4.3.16
   L-aspartate + Fumarate => H+ + Iminoaspartate + Succinate  (cytoplasm)

2. quinolinate synthase, EC 4.1.99.-
   Dihydroxyacetone phosphate + Iminoaspartate => 2 H2O + phosphate + quinolinate(2-)  (cytoplasm)
   Genes: 992032.3.1459.peg
   MetaNetX MNXR84092

3. Nicotinate-Nucleotide Diphosphorylase (Carboxylating), EC 2.4.2.19
   2 H+ + 5-Phospho-alpha-D-ribose 1-diphosphate + quinolinate(2-) => CO2 + Nicotinate D-ribonucleotide + Diphosphate  (cytoplasm)
   Genes: 992032.3.1458.peg
   Rhea 12736; KEGG R03348; MetaNetX MNXR101980

4. Nicotinate-Nucleotide Adenylyltransferase, EC 2.7.7.1, 2.7.7.18
   ATP + H+ + Nicotinate D-ribonucleotide => Deamino-NAD+ + Diphosphate  (cytoplasm)
   Genes: 992032.3.1439.peg
   Rhea 22863; KEGG R03005; MetaNetX MNXR101978

5. NAD synthase (nh3), EC 6.3.1.5, 6.3.5.1
   ATP + Deamino-NAD+ + Ammonium => AMP + H+ + NAD+ + Diphosphate  (cytoplasm)
   Genes: 992032.3.428.peg
   Rhea 21191; KEGG R00189; MetaNetX MNXR101897

6. Deamino-NAD+ Nucleotidohydrolase, EC 3.6.1.9
   Deamino-NAD+ + H2O <=> AMP + 2 H+ + Nicotinate D-ribonucleotide  (cytoplasm)
   Genes: WP_000708895.1

7. Nicotinate-nucleotide dimethylbenzimidazole phosphoribosyltransferase, EC 2.4.2.21
   5,6-Dimethylbenzimidazole + Nicotinate D-ribonucleotide => N1-(5-Phospho-alpha-D-ribosyl)-5,6-dimethylbenzimidazole + H+ + Nicotinate  (cytoplasm)
   MetaNetX MNXR3837

8. NAPRTase, EC 2.4.2.11
   H+ + Nicotinate + 5-Phospho-alpha-D-ribose 1-diphosphate => Nicotinate D-ribonucleotide + Diphosphate  (cytoplasm)
   Genes: WP_000559387.1
   MetaNetX MNXR101910

9. nucleotide phosphatase, EC 2.4.2.1
   H+ + Nicotinate + alpha-D-Ribose 1-phosphate <=> Nicotinate D-ribonucleoside + phosphate  (cytoplasm)
   Genes: DV56_RS08530 or WP_000922972.1 or WP_000187722.1 or WP_000725439.1
   MetaNetX MNXR3856

10. NAD diphosphatase, EC 3.6.1.22, 3.6.1.9
   H2O + NAD+ => AMP + 2 H+ + NMN  (cytoplasm)
   Genes: WP_000708895.1

11. nicotinamide-nucleotide adenylyltransferase, EC 2.7.7.1, 2.7.7.18
   ATP + H+ + NMN => NAD+ + Diphosphate  (cytoplasm)
   Genes: DV56_RS09350
   Rhea 21363; KEGG R00137; MetaNetX MNXR95841

12. NMN phosphatase, EC 3.1.3.2
   ADP + H+ + NMN => ATP + N-Ribosylnicotinamide  (cytoplasm)
   Genes: DV56_RS04700 or WP_001876472.1
   MetaNetX MNXR4644

13. Purine-Nucleoside Phosphorylase, EC 2.4.2.-, 2.4.2.1
   phosphate + N-Ribosylnicotinamide <=> H+ + Nicotinamide + alpha-D-Ribose 1-phosphate  (cytoplasm)
   Genes: DV56_RS08530 or WP_000725439.1 or WP_000187722.1 or WP_000922972.1
   KEGG R02294; MetaNetX MNXR103048

14. NAD Kinase, EC 2.7.1.23
   ATP + NAD+ => ADP + H+ + NADP+  (cytoplasm)
   Genes: DV56_RS09545
   Rhea 18632; KEGG R00104; MetaNetX MNXR101882

15. NAD kinase (dTTP), EC 2.7.1.23
   dTTP + NAD+ => dTDP + H+ + NADP+  (cytoplasm)
   Genes: DV56_RS09545
   MetaNetX MNXR94325

Genes: WP_000708895.1, DV56_RS09545, 992032.3.428.peg, WP_000559387.1, DV56_RS09350, DV56_RS04700, WP_001876472.1, 992032.3.1439.peg, 992032.3.1458.peg, DV56_RS08530, WP_000922972.1, WP_000187722.1, WP_000725439.1, 992032.3.1459.peg

Subsystem: NAD metabolism